Cardiolipin Biosynthesis CL(8:0/14:0/i-14:0/22:0) (SMP0230375)

Organism: Homo sapiens
Category: Metabolite Pathway / Metabolic

Description:
Cardiolipin (CL) is an important component of the inner mitochondrial membrane where it constitutes about 20% of the total lipid composition. It is essential for the optimal function of numerous enzymes that are involved in mitochondrial energy metabolism (Wikipedia). Cardiolipin biosynthesis occurs mainly in the mitochondria, but there also exists an alternative synthesis route for CDP-diacylglycerol that takes place in the endoplasmic reticulum. This second route may supplement this pathway. All membrane-localized enzymes are coloured dark green in the image. First, dihydroxyacetone phosphate (or glycerone phosphate) from glycolysis is used by the cytosolic enzyme glycerol-3-phosphate dehydrogenase [NAD(+)] to synthesize sn-glycerol 3-phosphate. Second, the mitochondrial outer membrane enzyme glycerol-3-phosphate acyltransferase esterifies an acyl-group to the sn-1 position of sn-glycerol 3-phosphate to form 1-acyl-sn-glycerol 3-phosphate (lysophosphatidic acid or LPA). Third, the enzyme 1-acyl-sn-glycerol-3-phosphate acyltransferase converts LPA into phosphatidic acid (PA or 1,2-diacyl-sn-glycerol 3-phosphate) by esterifying an acyl-group to the sn-2 position of the glycerol backbone. PA is then transferred to the inner mitochondrial membrane to continue cardiolipin synthesis. Fourth, magnesium-dependent phosphatidate cytidylyltransferase catalyzes the conversion of PA into CDP-diacylglycerol. Fifth, CDP-diacylglycerol--glycerol-3-phosphate 3-phosphatidyltransferase synthesizes phosphatidylglycerophosphate (PGP). Sixth, phosphatidylglycerophosphatase and protein-tyrosine phosphatase dephosphorylates PGP to form phosphatidylglycerol (PG). Last, cardiolipin synthase catalyzes the synthesis of cardiolipin by transferring a phosphatidyl group from a second CDP-diacylglycerol to PG. It requires a divalent metal cation cofactor.

Proteins:
Glycerol-3-phosphate dehydrogenase [NAD(+)], cytoplasmic (GPD1, P21695); 1-Acyl-sn-glycerol-3-phosphate acyltransferase epsilon (AGPAT5, Q9NUQ2); Phosphatidate cytidylyltransferase 2 (CDS2, O95674); CDP-diacylglycerol--glycerol-3-phosphate 3-phosphatidyltransferase, mitochondrial (PGS1, Q32NB8); Phosphatidylglycerophosphatase and protein-tyrosine phosphatase 1 (PTPMT1, Q8WUK0); Cardiolipin synthase (CRLS1, Q9UJA2); Glycerol-3-phosphate acyltransferase

Genes in the diagram:
GPAM

Metabolites:
Coenzyme A; Cytidine monophosphate; Cytidine triphosphate; Dihydroxyacetone phosphate; Glycerol 3-phosphate; Hydrogen Ion; LysoPA(8:0/0:0); NAD; NADH; Octanoyl-CoA; PA(8:0/14:0); PG(16:0/16:0); Phosphate; Pyrophosphate; Tetradecanoyl-CoA ; Water

Reactions among these elements:
1. Dihydroxyacetone phosphate + NADH => Glycerol 3-phosphate + NAD; catalysed by Glycerol-3-phosphate dehydrogenase [NAD(+)], cytoplasmic (GPD1)
2. Octanoyl-CoA + Glycerol 3-phosphate => Coenzyme A + LysoPA(8:0/0:0); catalysed by Glycerol-3-phosphate acyltransferase (GPAM)
3. LysoPA(8:0/0:0) + Tetradecanoyl-CoA  => Coenzyme A + PA(8:0/14:0); catalysed by 1-Acyl-sn-glycerol-3-phosphate acyltransferase epsilon

References:
PMID 16678169, PMID 21173190, PMID 22409430, PMID 16460752, PMID 24549054, PMID 7772607, PMID 14702039, PMID 17974005